Pyruvate metabolism in Escherichia coli KTE138
Subsystem of AGORA2 Escherichia coli KTE138, a genome-scale metabolic model of Escherichia coli KTE138, version 2.01. It holds 35 reactions and 67 genes.

1. L-Citramalyl-CoA hydro-lyase (3SCITMCOAHL)
   (3S)-citramalyl-CoA(5-) ⇌ H2O + itaconyl-CoA(5-)  (cytosol)
   Genes: WK1_RS03405

2. aldehyde dehydrogenase (aminoacetaldehyde, nad[c]) (AACGLYDH), EC 1.2.1.3
   Aminoacetaldehyde + H2O + NAD+ ⇌ Glycine + 2 H+ + NADH  (cytosol)
   Genes: WP_000183978.1 or WP_000115947.1 or WP_001075711.1 or WP_000153502.1

3. (R)-Acetoin racemase (ACTNR)
   (R)-Acetoin ⇌ (S)-Acetoin  (cytosol)
   Genes: WP_000816280.1 or WK1_RS05030

4. 2-Oxogluterate synthase (AKGS), EC 1.2.4.2, 1.8.1.4, 2.3.1.61
   CO2 + NADH + Succinyl-CoA → 2-Oxoglutarate + CoA + NAD+  (cytosol)
   Genes: WK1_RS18240 or WK1_RS18235

5. alcohol dehydrogenase (glycerol) (ALCD19), EC 1.1.1.1
   D-Glyceraldehyde + H+ + NADH ⇌ Glycerol + NAD+  (cytosol)
   Genes: (WP_000855625.1 or WK1_RS15395 or WK1_RS20180 or WK1_RS24705 or WK1_RS14145 or WK1_RS03920) or WP_001058807.1

6. Alcohol Dehydrogenase (L-Lactaldehyde) (ALCD22_L), EC 1.1.1.21, 1.1.1.6
   (S)-lactaldehyde + NAD+ → H+ + methylglyoxal + NADH  (cytosol)
   Genes: WP_001058807.1

7. Lactoylglutathione Lyase (LGTHL), EC 4.4.1.5
   Reduced glutathione + methylglyoxal → (R)-S-lactoylglutathionate(1-)  (cytosol)
   Genes: WP_001237796.1 or WK1_RS13410

8. Hydroxyacylglutathione Hydrolase (GLYOX), EC 3.1.2.6
   H2O + (R)-S-lactoylglutathionate(1-) → Reduced glutathione + H+ + D-lactate  (cytosol)
   Genes: WK1_RS20660 or WP_001052707.1

9. D-Lactate dehydrogenase irreversible (D_LACD), EC 1.1.2.4, 1.1.2.5
   2 Ferricytochrome c + D-lactate → 2 Ferrocytochrome C + 2 H+ + Pyruvate  (cytosol)
   Genes: WP_000097369.1 or WK1_RS11100 or WK1_RS14600

10. 2-aceto-2-hydroxybutanoate synthase (ACHBS), EC 2.2.1.6
   2-Oxobutanoate + H+ + Pyruvate → (S)-2-Aceto-2-hydroxybutanoate + CO2  (cytosol)
   Genes: WP_000168480.1 or WP_000754468.1

11. 4-hydroxy-2-oxohexanoate pyruvate-lyase (propanal-forming) (HOHPL)
   Propanal + Pyruvate ⇌ 4-Hydroxy-2-oxohexanoate  (cytosol)
   Genes: WK1_RS20055 or WP_001480223.1

12. D-Lactate Dehydrogenase (LDH_D), EC 1.1.1.28
   D-lactate + NAD+ ⇌ H+ + NADH + Pyruvate  (cytosol)
   Genes: (WK1_RS11100 or WP_000097369.1 or WK1_RS14600) or (WP_000097369.1 or WK1_RS11100 or WK1_RS14600)

13. pyruvate formate lyase (PFL), EC 2.3.1.54
   CoA + Pyruvate → Acetyl-CoA + Formate  (cytosol)
   Genes: (WK1_RS23625 or WK1_RS02140 or WK1_RS06250 or WK1_RS17745) or (WK1_RS17740 or WK1_RS17350 or WK1_RS02135)

14. acetaldehyde dehydrogenase (acetylating) (ACALD), EC 1.2.1.10
   Acetaldehyde + CoA + NAD+ ⇌ Acetyl-CoA + H+ + NADH  (cytosol)
   Genes: WP_000044314.1 or WK1_RS15395 or WK1_RS09620

15. Acetyl-CoA:carbon-dioxide ligase (ADP-forming) (ACCOACL), EC 6.4.1.2
   Acetyl-CoA + Carboxybiotin-carboxyl-carrier protein → Holocarboxylase (biotin covalent bound to Lys residue of apoC) + Malonyl-CoA  (cytosol)
   Genes: WK1_RS10260 and WK1_RS20785

16. Pyruvate-flavodoxin oxidoreductase (EC 1.2.7.-) (POR4), EC 1.2.7.1
   Acetyl-CoA + CO2 + Reduced ferredoxin ⇌ CoA + Oxidized ferredoxin + H+ + Pyruvate  (cytosol)
   Genes: WK1_RS14615

17. pyruvate oxidase (POX), EC 1.2.2.2
   H2O + Pyruvate + Ubiquinone-8 → Acetate + CO2 + Ubiquinol-8  (cytosol)
   Genes: WK1_RS17505

18. acetate kinase (ACKr), EC 2.7.2.1
   Acetate + ATP ⇌ Acetyl phosphate + ADP  (cytosol)
   Genes: (WP_000095707.1 or WK1_RS10360 or WK1_RS06245) or (WP_001297162.1 or WK1_RS06245)

19. acylphosphatase (2) (ACYP_2), EC 3.6.1.7
   Acetyl phosphate + H2O → Acetate + H+ + phosphate  (cytosol)
   Genes: WK1_RS17020

20. Pyrophosphate:acetate phosphotransferase (PPIACPT)
   Acetate + Diphosphate → Acetyl phosphate + phosphate  (cytosol)
   Genes: WP_000855388.1 or WK1_RS19255

21. phosphotransacetylase (PTAr), EC 2.3.1.8
   Acetyl-CoA + phosphate ⇌ Acetyl phosphate + CoA  (cytosol)
   Genes: WK1_RS10355 or WP_000086722.1

22. pyruvate oxidase (PYROX), EC 1.2.3.3
   H+ + O2 + phosphate + Pyruvate → Acetyl phosphate + CO2 + Hydrogen peroxide  (cytosol)
   Genes: WP_000815350.1

23. Formate-hydrogen lyase (FHL), EC 1.2.1.2, 1.12.1.2
   Formate + H+ → CO2 + Hydrogen  (cytosol)

24. D-lactate dehydrogenase (LDH_D2), EC 1.1.2.4
   D-lactate + Ubiquinone-8 → Pyruvate + Ubiquinol-8  (cytosol)
   Genes: WK1_RS11100 or WP_000097369.1 or WK1_RS14600

25. Lactaldehyde Dehydrogenase (LCADi), EC 1.2.1.22
   H2O + (S)-lactaldehyde + NAD+ → 2 H+ + L-lactate + NADH  (cytosol)
   Genes: WK1_RS03925 or WK1_RS14450

26. S lactate acetaldehyde lyase formate forming (LACL)
   L-lactate → Acetaldehyde + Formate  (cytosol)
   Genes: WK1_RS00180

27. L-Lactate dehydrogenase, irreversible (L_LACD)
   2 Ferricytochrome c + L-lactate → 2 Ferrocytochrome C + 2 H+ + Pyruvate  (cytosol)
   Genes: WK1_RS03830

28. L-Lactate dehydrogenase (ubiquinone) (L_LACD2), EC 1.1.2.3
   L-lactate + Ubiquinone-8 → Pyruvate + Ubiquinol-8  (cytosol)
   Genes: WK1_RS03830

29. L-Lactate dehydrogenase (menaquinone) (L_LACD3), EC 1.1.2.3
   L-lactate + Menaquinone 8 → Menaquinol 8 + Pyruvate  (cytosol)
   Genes: WK1_RS03830

30. Lactaldehyde reductase (glycolaldehyde) (LCAR2)
   glycolaldehyde + H+ + NADH ⇌ 1,2-Ethanediol + NAD+  (cytosol)
   Genes: WP_000013588.1 or WK1_RS07995

31. Malic Enzyme (NADP) (ME2), EC 1.1.1.40
   L-malate + NADP+ → CO2 + NADPH + Pyruvate  (cytosol)
   Genes: WK1_RS09580 or WP_001676673.1

32. Dihydroxyacetone phosphotransferase (DHAPT), EC 2.7.1.121
   glycerone + Phosphoenolpyruvate → Dihydroxyacetone phosphate + Pyruvate  (cytosol)
   Genes: WK1_RS16020 or WK1_RS16020 or WK1_RS16020 or WK1_RS16015 or WK1_RS16020 or WK1_RS16010

33. Methylglyoxal Synthase (MGSA), EC 4.2.3.3
   Dihydroxyacetone phosphate → methylglyoxal + phosphate  (cytosol)
   Genes: WK1_RS17045 or WP_000424181.1

34. phosphoenolpyruvate carboxylase (PPC), EC 4.1.1.31
   CO2 + H2O + Phosphoenolpyruvate → H+ + Oxaloacetate + phosphate  (cytosol)
   Genes: WP_001676840.1 or WK1_RS02115

35. Pyrophosphate:oxaloacetate carboxy-lyase (transphosphorylating) (PPIOAACL)
   Oxaloacetate + Diphosphate → CO2 + Phosphoenolpyruvate + phosphate  (cytosol)
   Genes: WK1_RS07270 or WP_000122063.1

Genes: WK1_RS03405, WP_000183978.1, WP_000115947.1, WP_001075711.1, WP_000153502.1, WP_000044314.1, WK1_RS15395, WK1_RS09620, WK1_RS10260, WK1_RS20785, WP_000168480.1, WP_000754468.1, WP_000095707.1, WK1_RS10360, WK1_RS06245, WP_001297162.1, WP_000816280.1, WK1_RS05030, WK1_RS17020, WK1_RS18240, WK1_RS18235, WP_000855625.1, WK1_RS20180, WK1_RS24705, WK1_RS14145, WK1_RS03920, WP_001058807.1, WK1_RS16020, WK1_RS16015, WK1_RS16010, WP_000097369.1, WK1_RS11100, WK1_RS14600, WK1_RS20660, WP_001052707.1, WK1_RS20055, WP_001480223.1, WK1_RS00180, WK1_RS03925, WK1_RS14450, WP_000013588.1, WK1_RS07995, WP_001237796.1, WK1_RS13410, WK1_RS03830, WK1_RS09580, WP_001676673.1, WK1_RS17045, WP_000424181.1, WK1_RS23625, WK1_RS02140, WK1_RS06250, WK1_RS17745, WK1_RS17740, WK1_RS17350, WK1_RS02135, WK1_RS14615, WK1_RS17505, WP_001676840.1, WK1_RS02115, WP_000855388.1, WK1_RS19255, WK1_RS07270, WP_000122063.1, WK1_RS10355, WP_000086722.1, WP_000815350.1